AGORA2 Staphylococcus aureus M0660, a genome-scale metabolic model of Staphylococcus aureus M0660: subsystems with one or two reactions

Polycyclic aromatic hydrocarbon degradation
- 1-Hydroxy-2-naphthoate + 2 H+ + NADH + O2 => 1,2-Naphthalenediol + CO2 + H2O + NAD+ in the cytosol. Salicylate hydroxylase (EC 1.14.13.1), encoded by B458_RS04810.
- H+ + NADH + O2 + Salicylic acid, o-Hydroxybenzoic acid => Catechol + CO2 + H2O + NAD+ in the cytosol. salicylate,NADH:oxygen oxidoreductase (1-hydroxylating, decarboxylating) (EC 1.14.13.1), encoded by B458_RS04810.

Benzoate degradation
- 2-Hydroxymuconate <=> 4-Oxalocrotonate in the cytosol. 4-oxalocrotonate tautomerase (EC 5.3.2.6), encoded by B458_RS09160.

Vitamin B6 metabolism
- H2O + O-Phospho-4-hydroxy-L-threonine => 4-Hydroxy-L-threonine + phosphate in the cytosol. 4-Hydroxy-L-threonine synthase (EC 4.2.3.1), encoded by B458_RS09000.
- Glyceraldehyde 3-phosphate + L-glutamine + D-ribulose 5-phosphate(2-) => L-glutamate + 3 H2O + H+ + phosphate + Pyridoxal 5-phosphate in the cytosol. Pyridoxine biosynthesis glutamine amidotransferase (EC 2.4.2.-), encoded by B458_RS15045 or B458_RS15040.

Aminobenzoate degradation
- 4-nitrophenyl phosphate(2-) + H2O => H+ + phosphate + 4-Hydroxynitrobenzene, p-Nitrophenol in the cytosol. 4-Nitrophenyl phosphate phosphohydrolase (EC 3.1.3.1, 3.1.3.2, 3.1.3.41), encoded by B458_RS06390.
- Benzamide + H2O => benzoate + Ammonium in the cytosol. Acylamide aminohydrolase (EC 3.5.1.4), encoded by B458_RS12865.

Methane metabolism
- formaldehyde + D-ribulose 5-phosphate(2-) <=> D-arabino-6-Phospho-hex-3-ulose in the cytosol. D-arabino-3-Hexulose 6-phosphate formaldehyde-lyase (EC 4.1.2.43), encoded by B458_RS15295.
- D-arabino-6-Phospho-hex-3-ulose <=> D-Fructose 6-phosphate in the cytosol. 6-phospho-3-hexuloisomerase (EC 5.3.1.27), encoded by B458_RS15300.

Oxidative phosphorylation
- 4 H+ [cytosol] + 0.5 O2 [cytosol] + Ubiquinol-8 [cytosol] => H2O [cytosol] + 4 H+ [extracellular space] + Ubiquinone-8 [cytosol]. Cytochrome Cbb3 oxidase (Ubiquinol) (EC 1.10.3.10), encoded by 1213722.3.1556_10.peg or 1213722.3.1557_9.peg or 1213722.3.1558_11.peg or 1213722.3.1559_12.peg.
- H2O + Diphosphate => H+ + 2 phosphate in the cytosol. Inorganic Diphosphatase (EC 3.6.1.1), encoded by B458_RS12390.

tRNA Charging
- L-Glutamyl-tRNA(Glu) + H+ + NADPH => L-Glutamate 1-semialdehyde + NADP+ + tRNA (Glu) in the cytosol. glutamyl-tRNA reductase (EC 1.2.1.70), encoded by B458_RS10900.
- ATP + L-glutamate + tRNA (Glu) => AMP + L-Glutamyl-tRNA(Glu) + Diphosphate in the cytosol. Glutamyl-tRNA synthetase (EC 6.1.1.17), encoded by B458_RS15085.

Miscellaneous
- CO2 + H2O <=> H+ + Bicarbonate in the cytosol. Carboxylic Acid Dissociation (EC 4.2.1.1), no gene assigned.

Selenoamino acid metabolism
- H2O + selenomethionine <=> 2-Oxobutanoate + Methaneselenol + Ammonium in the cytosol. Cystathionine Gamma-Lyase (EC 4.4.1.1), encoded by 1213722.3.978.peg.

Biosynthesis of siderophore group nonribosomal peptides
- H2O + Isochorismate => 2,3-Dihydro-2,3-dihydroxybenzoate + Pyruvate in the cytosol. isochorismatase (EC 3.3.2.1), encoded by B458_RS06480.

Nitrogen metabolism
- NADH + 2 Nitric oxide + 2 O2 => H+ + NAD+ + 2 Nitrate in the cytosol. nitric oxide dioxygenase (EC 1.14.12.17), encoded by 1213722.3.770_88.peg.
- NADPH + 2 Nitric oxide + 2 O2 => H+ + NADP+ + 2 Nitrate in the cytosol. nitric oxide dioxygenase (EC 1.14.12.17), encoded by 1213722.3.770_88.peg.

Lipoate metabolism
- ATP + Lipoate <=> lipoyl-AMP(1-) + Diphosphate in the cytosol. RE1944 (EC 2.3.1.65), encoded by B458_RS14135 or B458_RS17495.

Sulfur metabolism
- 5 H+ + 3 NADPH + Sulfite => 3 H2O + Hydrogen sulfide + 3 NADP+ in the cytosol. sulfite reductase (NADPH2) (EC 1.8.1.2), encoded by 1213722.3.450_15.peg.
- H+ + NADPH + Oxidized thioredoxin <=> NADP+ + Reduced thioredoxin in the cytosol. Thioredoxin reductase (EC 1.8.1.9), encoded by B458_RS16250 or B458_RS09720 or B458_RS05145.

Others
- H2O + Peptide-L-methionine + Oxidized thioredoxin <=> Peptide-L-methionine (R)-S-oxide + Reduced thioredoxin in the cytosol. Peptide-methionine thioredoxin-disulfide S-oxidoreductase, encoded by B458_RS09455.